Cardiolipin Biosynthesis CL(10:0/13:0/a-25:0/a-25:0) (SMP0177250, PW178942)

Organism: Homo sapiens
Category: Metabolite Pathway / Metabolic

Description:
Cardiolipin (CL) is an important component of the inner mitochondrial membrane where it constitutes about 20% of the total lipid composition. It is essential for the optimal function of numerous enzymes that are involved in mitochondrial energy metabolism (Wikipedia). Cardiolipin biosynthesis occurs mainly in the mitochondria, but there also exists an alternative synthesis route for CDP-diacylglycerol that takes place in the endoplasmic reticulum. This second route may supplement this pathway. All membrane-localized enzymes are coloured dark green in the image. First, dihydroxyacetone phosphate (or glycerone phosphate) from glycolysis is used by the cytosolic enzyme glycerol-3-phosphate dehydrogenase [NAD(+)] to synthesize sn-glycerol 3-phosphate. Second, the mitochondrial outer membrane enzyme glycerol-3-phosphate acyltransferase esterifies an acyl-group to the sn-1 position of sn-glycerol 3-phosphate to form 1-acyl-sn-glycerol 3-phosphate (lysophosphatidic acid or LPA). Third, the enzyme 1-acyl-sn-glycerol-3-phosphate acyltransferase converts LPA into phosphatidic acid (PA or 1,2-diacyl-sn-glycerol 3-phosphate) by esterifying an acyl-group to the sn-2 position of the glycerol backbone. PA is then transferred to the inner mitochondrial membrane to continue cardiolipin synthesis. Fourth, magnesium-dependent phosphatidate cytidylyltransferase catalyzes the conversion of PA into CDP-diacylglycerol. Fifth, CDP-diacylglycerol--glycerol-3-phosphate 3-phosphatidyltransferase synthesizes phosphatidylglycerophosphate (PGP). Sixth, phosphatidylglycerophosphatase and protein-tyrosine phosphatase dephosphorylates PGP to form phosphatidylglycerol (PG). Last, cardiolipin synthase catalyzes the synthesis of cardiolipin by transferring a phosphatidyl group from a second CDP-diacylglycerol to PG. It requires a divalent metal cation cofactor.

Reactions among these elements:
1. Dihydroxyacetone phosphate + NADH => Glycerol 3-phosphate + NAD; enzyme: Glycerol-3-phosphate dehydrogenase [NAD(+)], cytoplasmic (GPD1)
2. Decanoyl-CoA + Glycerol 3-phosphate => Coenzyme A + LysoPA(10:0/0:0); enzyme: Glycerol-3-phosphate acyltransferase (GPAM), glycerol-3-phosphate acyltransferase
3. LysoPA(10:0/0:0) + Tridecanoyl-CoA => Coenzyme A + PA(10:0/13:0); enzyme: 1-Acyl-sn-glycerol-3-phosphate acyltransferase epsilon

Proteins:
Glycerol-3-phosphate dehydrogenase [NAD(+)], cytoplasmic (GPD1, P21695); 1-Acyl-sn-glycerol-3-phosphate acyltransferase epsilon (AGPAT5, Q9NUQ2); Phosphatidate cytidylyltransferase 2 (CDS2, O95674); CDP-diacylglycerol--glycerol-3-phosphate 3-phosphatidyltransferase, mitochondrial (PGS1, Q32NB8); Phosphatidylglycerophosphatase and protein-tyrosine phosphatase 1 (PTPMT1, Q8WUK0); Cardiolipin synthase (CRLS1, Q9UJA2); Glycerol-3-phosphate acyltransferase

Genes in the diagram:
GPAM

Metabolites:
CDP-DG(a-25:0/a-25:0); Coenzyme A; Cytidine monophosphate; Cytidine triphosphate; Decanoyl-CoA; Dihydroxyacetone phosphate; Glycerol 3-phosphate; Hydrogen Ion; LysoPA(10:0/0:0); NAD; NADH; PA(10:0/13:0); PG(16:0/16:0); Phosphate; Pyrophosphate; Tridecanoyl-CoA; Water

References:
PMID 16678169, PMID 21173190, PMID 22409430, PMID 18238778, PMID 16460752, PMID 24549054, PMID 7772607, PMID 14702039, PMID 17974005